The Consensus Genome-Scale Metabolic Model of Yeast (hongzhonglu/digital_cell_course): Glycerophospholipid metabolism (part 2 of 3)
Organism: Saccharomyces cerevisiae S288C
276 reactions and 16 genes.

103. MLCL (2-16:1, 3-18:0, 4-16:1):PC (1-16:1, 2-16:1) acyltransferase, mitochondrial membrane (r_2637), EC 2.3.1.23
   monolysocardiolipin (2-16:1, 3-18:0, 4-16:1) + phosphatidylcholine (1-16:1, 2-16:1) ⇌ cardiolipin (1-16:1, 2-16:1, 3-18:0, 4-16:1) + 1-acylglycerophosphocholine (16:1)  (mitochondrial membrane)
   Genes: TAZ1 [YPR140W]
   Evidence: PMID 22345606

104. MLCL (2-16:1, 3-18:0, 4-16:1):PC (1-18:0, 2-16:1) acyltransferase, mitochondrial membrane (r_2638), EC 2.3.1.23
   monolysocardiolipin (2-16:1, 3-18:0, 4-16:1) + phosphatidylcholine (1-18:0, 2-16:1) ⇌ cardiolipin (1-16:1, 2-16:1, 3-18:0, 4-16:1) + 1-acylglycerophosphocholine (18:0)  (mitochondrial membrane)
   Genes: TAZ1 [YPR140W]
   Evidence: PMID 22345606

105. MLCL (2-16:1, 3-18:0, 4-16:1):PC (1-18:0, 2-18:1) acyltransferase, mitochondrial membrane (r_2642), EC 2.3.1.23
   monolysocardiolipin (2-16:1, 3-18:0, 4-16:1) + phosphatidylcholine (1-18:0, 2-18:1) ⇌ cardiolipin (1-18:1, 2-16:1, 3-18:0, 4-16:1) + 1-acylglycerophosphocholine (18:0)  (mitochondrial membrane)
   Genes: TAZ1 [YPR140W]
   Evidence: PMID 22345606

106. MLCL (2-16:1, 3-18:0, 4-16:1):PC (1-16:0, 2-18:1) acyltransferase, mitochondrial membrane (r_2640), EC 2.3.1.23
   monolysocardiolipin (2-16:1, 3-18:0, 4-16:1) + phosphatidylcholine (1-16:0, 2-18:1) ⇌ cardiolipin (1-18:1, 2-16:1, 3-18:0, 4-16:1) + 1-acylglycerophosphocholine (16:0)  (mitochondrial membrane)
   Genes: TAZ1 [YPR140W]
   Evidence: PMID 22345606

107. MLCL (2-16:1, 3-18:0, 4-16:1):PC (1-16:1, 2-18:1) acyltransferase, mitochondrial membrane (r_2641), EC 2.3.1.23
   monolysocardiolipin (2-16:1, 3-18:0, 4-16:1) + phosphatidylcholine (1-16:1, 2-18:1) ⇌ cardiolipin (1-18:1, 2-16:1, 3-18:0, 4-16:1) + 1-acylglycerophosphocholine (16:1)  (mitochondrial membrane)
   Genes: TAZ1 [YPR140W]
   Evidence: PMID 22345606

108. MLCL (2-16:1, 3-18:0, 4-16:1):PC (1-18:1, 2-18:1) acyltransferase, mitochondrial membrane (r_2643), EC 2.3.1.23
   monolysocardiolipin (2-16:1, 3-18:0, 4-16:1) + phosphatidylcholine (1-18:1, 2-18:1) ⇌ cardiolipin (1-18:1, 2-16:1, 3-18:0, 4-16:1) + 1-acylglycerophosphocholine (18:1)  (mitochondrial membrane)
   Genes: TAZ1 [YPR140W]
   Evidence: PMID 22345606

109. MLCL (2-16:1, 3-18:1, 4-16:1):PC (1-18:1, 2-16:1) acyltransferase, mitochondrial membrane (r_2647), EC 2.3.1.23
   monolysocardiolipin (2-16:1, 3-18:1, 4-16:1) + phosphatidylcholine (1-18:1, 2-16:1) ⇌ cardiolipin (1-16:1, 2-16:1, 3-18:1, 4-16:1) + 1-acylglycerophosphocholine (18:1)  (mitochondrial membrane)
   Genes: TAZ1 [YPR140W]
   Evidence: PMID 22345606

110. MLCL (2-16:1, 3-18:1, 4-16:1):PC (1-16:0, 2-16:1) acyltransferase, mitochondrial membrane (r_2644), EC 2.3.1.23
   monolysocardiolipin (2-16:1, 3-18:1, 4-16:1) + phosphatidylcholine (1-16:0, 2-16:1) ⇌ cardiolipin (1-16:1, 2-16:1, 3-18:1, 4-16:1) + 1-acylglycerophosphocholine (16:0)  (mitochondrial membrane)
   Genes: TAZ1 [YPR140W]
   Evidence: PMID 22345606

111. MLCL (2-16:1, 3-18:1, 4-16:1):PC (1-16:1, 2-16:1) acyltransferase, mitochondrial membrane (r_2645), EC 2.3.1.23
   monolysocardiolipin (2-16:1, 3-18:1, 4-16:1) + phosphatidylcholine (1-16:1, 2-16:1) ⇌ cardiolipin (1-16:1, 2-16:1, 3-18:1, 4-16:1) + 1-acylglycerophosphocholine (16:1)  (mitochondrial membrane)
   Genes: TAZ1 [YPR140W]
   Evidence: PMID 22345606

112. MLCL (2-16:1, 3-18:1, 4-16:1):PC (1-18:0, 2-16:1) acyltransferase, mitochondrial membrane (r_2646), EC 2.3.1.23
   monolysocardiolipin (2-16:1, 3-18:1, 4-16:1) + phosphatidylcholine (1-18:0, 2-16:1) ⇌ cardiolipin (1-16:1, 2-16:1, 3-18:1, 4-16:1) + 1-acylglycerophosphocholine (18:0)  (mitochondrial membrane)
   Genes: TAZ1 [YPR140W]
   Evidence: PMID 22345606

113. MLCL (1-16:1, 2-16:1, 4-16:1):PC (1-16:0, 2-18:1) acyltransferase, mitochondrial membrane (r_2736), EC 2.3.1.23
   monolysocardiolipin (1-16:1, 2-16:1, 4-16:1) + phosphatidylcholine (1-16:0, 2-18:1) ⇌ cardiolipin (1-16:1, 2-16:1, 3-18:1, 4-16:1) + 1-acylglycerophosphocholine (16:0)  (mitochondrial membrane)
   Genes: TAZ1 [YPR140W]
   Evidence: PMID 22345606

114. MLCL (1-16:1, 2-16:1, 4-16:1):PC (1-16:1, 2-18:1) acyltransferase, mitochondrial membrane (r_2737), EC 2.3.1.23
   monolysocardiolipin (1-16:1, 2-16:1, 4-16:1) + phosphatidylcholine (1-16:1, 2-18:1) ⇌ cardiolipin (1-16:1, 2-16:1, 3-18:1, 4-16:1) + 1-acylglycerophosphocholine (16:1)  (mitochondrial membrane)
   Genes: TAZ1 [YPR140W]
   Evidence: PMID 22345606

115. MLCL (1-16:1, 2-16:1, 4-16:1):PC (1-18:0, 2-18:1) acyltransferase, mitochondrial membrane (r_2738), EC 2.3.1.23
   monolysocardiolipin (1-16:1, 2-16:1, 4-16:1) + phosphatidylcholine (1-18:0, 2-18:1) ⇌ cardiolipin (1-16:1, 2-16:1, 3-18:1, 4-16:1) + 1-acylglycerophosphocholine (18:0)  (mitochondrial membrane)
   Genes: TAZ1 [YPR140W]
   Evidence: PMID 22345606

116. MLCL (1-16:1, 2-16:1, 4-16:1):PC (1-18:1, 2-18:1) acyltransferase, mitochondrial membrane (r_2739), EC 2.3.1.23
   monolysocardiolipin (1-16:1, 2-16:1, 4-16:1) + phosphatidylcholine (1-18:1, 2-18:1) ⇌ cardiolipin (1-16:1, 2-16:1, 3-18:1, 4-16:1) + 1-acylglycerophosphocholine (18:1)  (mitochondrial membrane)
   Genes: TAZ1 [YPR140W]
   Evidence: PMID 22345606

117. MLCL (2-16:1, 3-18:1, 4-16:1):PC (1-18:1, 2-18:1) acyltransferase, mitochondrial membrane (r_2651), EC 2.3.1.23
   monolysocardiolipin (2-16:1, 3-18:1, 4-16:1) + phosphatidylcholine (1-18:1, 2-18:1) ⇌ cardiolipin (1-18:1, 2-16:1, 3-18:1, 4-16:1) + 1-acylglycerophosphocholine (18:1)  (mitochondrial membrane)
   Genes: TAZ1 [YPR140W]
   Evidence: PMID 22345606

118. MLCL (2-16:1, 3-18:1, 4-16:1):PC (1-16:0, 2-18:1) acyltransferase, mitochondrial membrane (r_2648), EC 2.3.1.23
   monolysocardiolipin (2-16:1, 3-18:1, 4-16:1) + phosphatidylcholine (1-16:0, 2-18:1) ⇌ cardiolipin (1-18:1, 2-16:1, 3-18:1, 4-16:1) + 1-acylglycerophosphocholine (16:0)  (mitochondrial membrane)
   Genes: TAZ1 [YPR140W]
   Evidence: PMID 22345606

119. MLCL (2-16:1, 3-18:1, 4-16:1):PC (1-16:1, 2-18:1) acyltransferase, mitochondrial membrane (r_2649), EC 2.3.1.23
   monolysocardiolipin (2-16:1, 3-18:1, 4-16:1) + phosphatidylcholine (1-16:1, 2-18:1) ⇌ cardiolipin (1-18:1, 2-16:1, 3-18:1, 4-16:1) + 1-acylglycerophosphocholine (16:1)  (mitochondrial membrane)
   Genes: TAZ1 [YPR140W]
   Evidence: PMID 22345606

120. MLCL (2-16:1, 3-18:1, 4-16:1):PC (1-18:0, 2-18:1) acyltransferase, mitochondrial membrane (r_2650), EC 2.3.1.23
   monolysocardiolipin (2-16:1, 3-18:1, 4-16:1) + phosphatidylcholine (1-18:0, 2-18:1) ⇌ cardiolipin (1-18:1, 2-16:1, 3-18:1, 4-16:1) + 1-acylglycerophosphocholine (18:0)  (mitochondrial membrane)
   Genes: TAZ1 [YPR140W]
   Evidence: PMID 22345606

121. MLCL (1-18:1, 2-16:1, 4-16:1):PC (1-16:0, 2-18:1) acyltransferase, mitochondrial membrane (r_2768), EC 2.3.1.23
   monolysocardiolipin (1-18:1, 2-16:1, 4-16:1) + phosphatidylcholine (1-16:0, 2-18:1) ⇌ cardiolipin (1-18:1, 2-16:1, 3-18:1, 4-16:1) + 1-acylglycerophosphocholine (16:0)  (mitochondrial membrane)
   Genes: TAZ1 [YPR140W]
   Evidence: PMID 22345606

122. MLCL (1-18:1, 2-16:1, 4-16:1):PC (1-16:1, 2-18:1) acyltransferase, mitochondrial membrane (r_2769), EC 2.3.1.23
   monolysocardiolipin (1-18:1, 2-16:1, 4-16:1) + phosphatidylcholine (1-16:1, 2-18:1) ⇌ cardiolipin (1-18:1, 2-16:1, 3-18:1, 4-16:1) + 1-acylglycerophosphocholine (16:1)  (mitochondrial membrane)
   Genes: TAZ1 [YPR140W]
   Evidence: PMID 22345606

123. MLCL (1-18:1, 2-16:1, 4-16:1):PC (1-18:0, 2-18:1) acyltransferase, mitochondrial membrane (r_2770), EC 2.3.1.23
   monolysocardiolipin (1-18:1, 2-16:1, 4-16:1) + phosphatidylcholine (1-18:0, 2-18:1) ⇌ cardiolipin (1-18:1, 2-16:1, 3-18:1, 4-16:1) + 1-acylglycerophosphocholine (18:0)  (mitochondrial membrane)
   Genes: TAZ1 [YPR140W]
   Evidence: PMID 22345606

124. MLCL (1-18:1, 2-16:1, 4-16:1):PC (1-18:1, 2-18:1) acyltransferase, mitochondrial membrane (r_2771), EC 2.3.1.23
   monolysocardiolipin (1-18:1, 2-16:1, 4-16:1) + phosphatidylcholine (1-18:1, 2-18:1) ⇌ cardiolipin (1-18:1, 2-16:1, 3-18:1, 4-16:1) + 1-acylglycerophosphocholine (18:1)  (mitochondrial membrane)
   Genes: TAZ1 [YPR140W]
   Evidence: PMID 22345606

125. MLCL (2-16:1, 3-16:0, 4-18:1):PC (1-18:1, 2-16:1) acyltransferase, mitochondrial membrane (r_2655), EC 2.3.1.23
   monolysocardiolipin (2-16:1, 3-16:0, 4-18:1) + phosphatidylcholine (1-18:1, 2-16:1) ⇌ cardiolipin (1-16:1, 2-16:1, 3-16:0, 4-18:1) + 1-acylglycerophosphocholine (18:1)  (mitochondrial membrane)
   Genes: TAZ1 [YPR140W]
   Evidence: PMID 22345606

126. MLCL (2-16:1, 3-16:0, 4-18:1):PC (1-16:0, 2-16:1) acyltransferase, mitochondrial membrane (r_2652), EC 2.3.1.23
   monolysocardiolipin (2-16:1, 3-16:0, 4-18:1) + phosphatidylcholine (1-16:0, 2-16:1) ⇌ cardiolipin (1-16:1, 2-16:1, 3-16:0, 4-18:1) + 1-acylglycerophosphocholine (16:0)  (mitochondrial membrane)
   Genes: TAZ1 [YPR140W]
   Evidence: PMID 22345606

127. MLCL (2-16:1, 3-16:0, 4-18:1):PC (1-16:1, 2-16:1) acyltransferase, mitochondrial membrane (r_2653), EC 2.3.1.23
   monolysocardiolipin (2-16:1, 3-16:0, 4-18:1) + phosphatidylcholine (1-16:1, 2-16:1) ⇌ cardiolipin (1-16:1, 2-16:1, 3-16:0, 4-18:1) + 1-acylglycerophosphocholine (16:1)  (mitochondrial membrane)
   Genes: TAZ1 [YPR140W]
   Evidence: PMID 22345606

128. MLCL (2-16:1, 3-16:0, 4-18:1):PC (1-18:0, 2-16:1) acyltransferase, mitochondrial membrane (r_2654), EC 2.3.1.23
   monolysocardiolipin (2-16:1, 3-16:0, 4-18:1) + phosphatidylcholine (1-18:0, 2-16:1) ⇌ cardiolipin (1-16:1, 2-16:1, 3-16:0, 4-18:1) + 1-acylglycerophosphocholine (18:0)  (mitochondrial membrane)
   Genes: TAZ1 [YPR140W]
   Evidence: PMID 22345606

129. MLCL (2-16:1, 3-16:0, 4-18:1):PC (1-18:0, 2-18:1) acyltransferase, mitochondrial membrane (r_2658), EC 2.3.1.23
   monolysocardiolipin (2-16:1, 3-16:0, 4-18:1) + phosphatidylcholine (1-18:0, 2-18:1) ⇌ cardiolipin (1-18:1, 2-16:1, 3-16:0, 4-18:1) + 1-acylglycerophosphocholine (18:0)  (mitochondrial membrane)
   Genes: TAZ1 [YPR140W]
   Evidence: PMID 22345606

130. MLCL (2-16:1, 3-16:0, 4-18:1):PC (1-16:0, 2-18:1) acyltransferase, mitochondrial membrane (r_2656), EC 2.3.1.23
   monolysocardiolipin (2-16:1, 3-16:0, 4-18:1) + phosphatidylcholine (1-16:0, 2-18:1) ⇌ cardiolipin (1-18:1, 2-16:1, 3-16:0, 4-18:1) + 1-acylglycerophosphocholine (16:0)  (mitochondrial membrane)
   Genes: TAZ1 [YPR140W]
   Evidence: PMID 22345606

131. MLCL (2-16:1, 3-16:0, 4-18:1):PC (1-16:1, 2-18:1) acyltransferase, mitochondrial membrane (r_2657), EC 2.3.1.23
   monolysocardiolipin (2-16:1, 3-16:0, 4-18:1) + phosphatidylcholine (1-16:1, 2-18:1) ⇌ cardiolipin (1-18:1, 2-16:1, 3-16:0, 4-18:1) + 1-acylglycerophosphocholine (16:1)  (mitochondrial membrane)
   Genes: TAZ1 [YPR140W]
   Evidence: PMID 22345606

132. MLCL (2-16:1, 3-16:0, 4-18:1):PC (1-18:1, 2-18:1) acyltransferase, mitochondrial membrane (r_2659), EC 2.3.1.23
   monolysocardiolipin (2-16:1, 3-16:0, 4-18:1) + phosphatidylcholine (1-18:1, 2-18:1) ⇌ cardiolipin (1-18:1, 2-16:1, 3-16:0, 4-18:1) + 1-acylglycerophosphocholine (18:1)  (mitochondrial membrane)
   Genes: TAZ1 [YPR140W]
   Evidence: PMID 22345606

133. MLCL (2-16:1, 3-16:1, 4-18:1):PC (1-18:1, 2-16:1) acyltransferase, mitochondrial membrane (r_2663), EC 2.3.1.23
   monolysocardiolipin (2-16:1, 3-16:1, 4-18:1) + phosphatidylcholine (1-18:1, 2-16:1) ⇌ cardiolipin (1-16:1, 2-16:1, 3-16:1, 4-18:1) + 1-acylglycerophosphocholine (18:1)  (mitochondrial membrane)
   Genes: TAZ1 [YPR140W]
   Evidence: PMID 22345606

134. MLCL (2-16:1, 3-16:1, 4-18:1):PC (1-16:0, 2-16:1) acyltransferase, mitochondrial membrane (r_2660), EC 2.3.1.23
   monolysocardiolipin (2-16:1, 3-16:1, 4-18:1) + phosphatidylcholine (1-16:0, 2-16:1) ⇌ cardiolipin (1-16:1, 2-16:1, 3-16:1, 4-18:1) + 1-acylglycerophosphocholine (16:0)  (mitochondrial membrane)
   Genes: TAZ1 [YPR140W]
   Evidence: PMID 22345606

135. MLCL (2-16:1, 3-16:1, 4-18:1):PC (1-16:1, 2-16:1) acyltransferase, mitochondrial membrane (r_2661), EC 2.3.1.23
   monolysocardiolipin (2-16:1, 3-16:1, 4-18:1) + phosphatidylcholine (1-16:1, 2-16:1) ⇌ cardiolipin (1-16:1, 2-16:1, 3-16:1, 4-18:1) + 1-acylglycerophosphocholine (16:1)  (mitochondrial membrane)
   Genes: TAZ1 [YPR140W]
   Evidence: PMID 22345606

136. MLCL (2-16:1, 3-16:1, 4-18:1):PC (1-18:0, 2-16:1) acyltransferase, mitochondrial membrane (r_2662), EC 2.3.1.23
   monolysocardiolipin (2-16:1, 3-16:1, 4-18:1) + phosphatidylcholine (1-18:0, 2-16:1) ⇌ cardiolipin (1-16:1, 2-16:1, 3-16:1, 4-18:1) + 1-acylglycerophosphocholine (18:0)  (mitochondrial membrane)
   Genes: TAZ1 [YPR140W]
   Evidence: PMID 22345606

137. MLCL (1-16:1, 2-16:1, 4-18:1):PC (1-16:0, 2-16:1) acyltransferase, mitochondrial membrane (r_2740), EC 2.3.1.23
   monolysocardiolipin (1-16:1, 2-16:1, 4-18:1) + phosphatidylcholine (1-16:0, 2-16:1) ⇌ cardiolipin (1-16:1, 2-16:1, 3-16:1, 4-18:1) + 1-acylglycerophosphocholine (16:0)  (mitochondrial membrane)
   Genes: TAZ1 [YPR140W]
   Evidence: PMID 22345606

138. MLCL (1-16:1, 2-16:1, 4-18:1):PC (1-16:1, 2-16:1) acyltransferase, mitochondrial membrane (r_2741), EC 2.3.1.23
   monolysocardiolipin (1-16:1, 2-16:1, 4-18:1) + phosphatidylcholine (1-16:1, 2-16:1) ⇌ cardiolipin (1-16:1, 2-16:1, 3-16:1, 4-18:1) + 1-acylglycerophosphocholine (16:1)  (mitochondrial membrane)
   Genes: TAZ1 [YPR140W]
   Evidence: PMID 22345606

139. MLCL (1-16:1, 2-16:1, 4-18:1):PC (1-18:0, 2-16:1) acyltransferase, mitochondrial membrane (r_2742), EC 2.3.1.23
   monolysocardiolipin (1-16:1, 2-16:1, 4-18:1) + phosphatidylcholine (1-18:0, 2-16:1) ⇌ cardiolipin (1-16:1, 2-16:1, 3-16:1, 4-18:1) + 1-acylglycerophosphocholine (18:0)  (mitochondrial membrane)
   Genes: TAZ1 [YPR140W]
   Evidence: PMID 22345606

140. MLCL (1-16:1, 2-16:1, 4-18:1):PC (1-18:1, 2-16:1) acyltransferase, mitochondrial membrane (r_2743), EC 2.3.1.23
   monolysocardiolipin (1-16:1, 2-16:1, 4-18:1) + phosphatidylcholine (1-18:1, 2-16:1) ⇌ cardiolipin (1-16:1, 2-16:1, 3-16:1, 4-18:1) + 1-acylglycerophosphocholine (18:1)  (mitochondrial membrane)
   Genes: TAZ1 [YPR140W]
   Evidence: PMID 22345606

141. MLCL (2-16:1, 3-16:1, 4-18:1):PC (1-18:1, 2-18:1) acyltransferase, mitochondrial membrane (r_2667), EC 2.3.1.23
   monolysocardiolipin (2-16:1, 3-16:1, 4-18:1) + phosphatidylcholine (1-18:1, 2-18:1) ⇌ cardiolipin (1-18:1, 2-16:1, 3-16:1, 4-18:1) + 1-acylglycerophosphocholine (18:1)  (mitochondrial membrane)
   Genes: TAZ1 [YPR140W]
   Evidence: PMID 22345606

142. MLCL (2-16:1, 3-16:1, 4-18:1):PC (1-16:0, 2-18:1) acyltransferase, mitochondrial membrane (r_2664), EC 2.3.1.23
   monolysocardiolipin (2-16:1, 3-16:1, 4-18:1) + phosphatidylcholine (1-16:0, 2-18:1) ⇌ cardiolipin (1-18:1, 2-16:1, 3-16:1, 4-18:1) + 1-acylglycerophosphocholine (16:0)  (mitochondrial membrane)
   Genes: TAZ1 [YPR140W]
   Evidence: PMID 22345606

143. MLCL (2-16:1, 3-16:1, 4-18:1):PC (1-16:1, 2-18:1) acyltransferase, mitochondrial membrane (r_2665), EC 2.3.1.23
   monolysocardiolipin (2-16:1, 3-16:1, 4-18:1) + phosphatidylcholine (1-16:1, 2-18:1) ⇌ cardiolipin (1-18:1, 2-16:1, 3-16:1, 4-18:1) + 1-acylglycerophosphocholine (16:1)  (mitochondrial membrane)
   Genes: TAZ1 [YPR140W]
   Evidence: PMID 22345606

144. MLCL (2-16:1, 3-16:1, 4-18:1):PC (1-18:0, 2-18:1) acyltransferase, mitochondrial membrane (r_2666), EC 2.3.1.23
   monolysocardiolipin (2-16:1, 3-16:1, 4-18:1) + phosphatidylcholine (1-18:0, 2-18:1) ⇌ cardiolipin (1-18:1, 2-16:1, 3-16:1, 4-18:1) + 1-acylglycerophosphocholine (18:0)  (mitochondrial membrane)
   Genes: TAZ1 [YPR140W]
   Evidence: PMID 22345606

145. MLCL (1-18:1, 2-16:1, 4-18:1):PC (1-16:0, 2-16:1) acyltransferase, mitochondrial membrane (r_2772), EC 2.3.1.23
   monolysocardiolipin (1-18:1, 2-16:1, 4-18:1) + phosphatidylcholine (1-16:0, 2-16:1) ⇌ cardiolipin (1-18:1, 2-16:1, 3-16:1, 4-18:1) + 1-acylglycerophosphocholine (16:0)  (mitochondrial membrane)
   Genes: TAZ1 [YPR140W]
   Evidence: PMID 22345606

146. MLCL (1-18:1, 2-16:1, 4-18:1):PC (1-16:1, 2-16:1) acyltransferase, mitochondrial membrane (r_2773), EC 2.3.1.23
   monolysocardiolipin (1-18:1, 2-16:1, 4-18:1) + phosphatidylcholine (1-16:1, 2-16:1) ⇌ cardiolipin (1-18:1, 2-16:1, 3-16:1, 4-18:1) + 1-acylglycerophosphocholine (16:1)  (mitochondrial membrane)
   Genes: TAZ1 [YPR140W]
   Evidence: PMID 22345606

147. MLCL (1-18:1, 2-16:1, 4-18:1):PC (1-18:0, 2-16:1) acyltransferase, mitochondrial membrane (r_2774), EC 2.3.1.23
   monolysocardiolipin (1-18:1, 2-16:1, 4-18:1) + phosphatidylcholine (1-18:0, 2-16:1) ⇌ cardiolipin (1-18:1, 2-16:1, 3-16:1, 4-18:1) + 1-acylglycerophosphocholine (18:0)  (mitochondrial membrane)
   Genes: TAZ1 [YPR140W]
   Evidence: PMID 22345606

148. MLCL (1-18:1, 2-16:1, 4-18:1):PC (1-18:1, 2-16:1) acyltransferase, mitochondrial membrane (r_2775), EC 2.3.1.23
   monolysocardiolipin (1-18:1, 2-16:1, 4-18:1) + phosphatidylcholine (1-18:1, 2-16:1) ⇌ cardiolipin (1-18:1, 2-16:1, 3-16:1, 4-18:1) + 1-acylglycerophosphocholine (18:1)  (mitochondrial membrane)
   Genes: TAZ1 [YPR140W]
   Evidence: PMID 22345606

149. MLCL (2-18:1, 3-16:0, 4-16:1):PC (1-18:1, 2-16:1) acyltransferase, mitochondrial membrane (r_2671), EC 2.3.1.23
   monolysocardiolipin (2-18:1, 3-16:0, 4-16:1) + phosphatidylcholine (1-18:1, 2-16:1) ⇌ cardiolipin (1-16:1, 2-18:1, 3-16:0, 4-16:1) + 1-acylglycerophosphocholine (18:1)  (mitochondrial membrane)
   Genes: TAZ1 [YPR140W]
   Evidence: PMID 22345606

150. MLCL (2-18:1, 3-16:0, 4-16:1):PC (1-16:0, 2-16:1) acyltransferase, mitochondrial membrane (r_2668), EC 2.3.1.23
   monolysocardiolipin (2-18:1, 3-16:0, 4-16:1) + phosphatidylcholine (1-16:0, 2-16:1) ⇌ cardiolipin (1-16:1, 2-18:1, 3-16:0, 4-16:1) + 1-acylglycerophosphocholine (16:0)  (mitochondrial membrane)
   Genes: TAZ1 [YPR140W]
   Evidence: PMID 22345606

151. MLCL (2-18:1, 3-16:0, 4-16:1):PC (1-16:1, 2-16:1) acyltransferase, mitochondrial membrane (r_2669), EC 2.3.1.23
   monolysocardiolipin (2-18:1, 3-16:0, 4-16:1) + phosphatidylcholine (1-16:1, 2-16:1) ⇌ cardiolipin (1-16:1, 2-18:1, 3-16:0, 4-16:1) + 1-acylglycerophosphocholine (16:1)  (mitochondrial membrane)
   Genes: TAZ1 [YPR140W]
   Evidence: PMID 22345606

152. MLCL (2-18:1, 3-16:0, 4-16:1):PC (1-18:0, 2-16:1) acyltransferase, mitochondrial membrane (r_2670), EC 2.3.1.23
   monolysocardiolipin (2-18:1, 3-16:0, 4-16:1) + phosphatidylcholine (1-18:0, 2-16:1) ⇌ cardiolipin (1-16:1, 2-18:1, 3-16:0, 4-16:1) + 1-acylglycerophosphocholine (18:0)  (mitochondrial membrane)
   Genes: TAZ1 [YPR140W]
   Evidence: PMID 22345606

153. MLCL (2-18:1, 3-16:0, 4-16:1):PC (1-18:0, 2-18:1) acyltransferase, mitochondrial membrane (r_2674), EC 2.3.1.23
   monolysocardiolipin (2-18:1, 3-16:0, 4-16:1) + phosphatidylcholine (1-18:0, 2-18:1) ⇌ 1-acylglycerophosphocholine (18:0) + cardiolipin (1-18:1, 2-18:1, 3-16:0, 4-16:1)  (mitochondrial membrane)
   Genes: TAZ1 [YPR140W]
   Evidence: PMID 22345606

154. MLCL (2-18:1, 3-16:1, 4-16:1):PC (1-18:0, 2-16:1) acyltransferase, mitochondrial membrane (r_2678), EC 2.3.1.23
   monolysocardiolipin (2-18:1, 3-16:1, 4-16:1) + phosphatidylcholine (1-18:0, 2-16:1) ⇌ cardiolipin (1-16:1, 2-18:1, 3-16:1, 4-16:1) + 1-acylglycerophosphocholine (18:0)  (mitochondrial membrane)
   Genes: TAZ1 [YPR140W]
   Evidence: PMID 22345606

155. MLCL (2-18:1, 3-16:1, 4-16:1):PC (1-16:0, 2-16:1) acyltransferase, mitochondrial membrane (r_2676), EC 2.3.1.23
   monolysocardiolipin (2-18:1, 3-16:1, 4-16:1) + phosphatidylcholine (1-16:0, 2-16:1) ⇌ cardiolipin (1-16:1, 2-18:1, 3-16:1, 4-16:1) + 1-acylglycerophosphocholine (16:0)  (mitochondrial membrane)
   Genes: TAZ1 [YPR140W]
   Evidence: PMID 22345606

156. MLCL (2-18:1, 3-16:1, 4-16:1):PC (1-16:1, 2-16:1) acyltransferase, mitochondrial membrane (r_2677), EC 2.3.1.23
   monolysocardiolipin (2-18:1, 3-16:1, 4-16:1) + phosphatidylcholine (1-16:1, 2-16:1) ⇌ cardiolipin (1-16:1, 2-18:1, 3-16:1, 4-16:1) + 1-acylglycerophosphocholine (16:1)  (mitochondrial membrane)
   Genes: TAZ1 [YPR140W]
   Evidence: PMID 22345606

157. MLCL (2-18:1, 3-16:1, 4-16:1):PC (1-18:1, 2-16:1) acyltransferase, mitochondrial membrane (r_2679), EC 2.3.1.23
   monolysocardiolipin (2-18:1, 3-16:1, 4-16:1) + phosphatidylcholine (1-18:1, 2-16:1) ⇌ cardiolipin (1-16:1, 2-18:1, 3-16:1, 4-16:1) + 1-acylglycerophosphocholine (18:1)  (mitochondrial membrane)
   Genes: TAZ1 [YPR140W]
   Evidence: PMID 22345606

158. MLCL (1-16:1, 2-18:1, 4-16:1):PC (1-16:0, 2-16:1) acyltransferase, mitochondrial membrane (r_2796), EC 2.3.1.23
   monolysocardiolipin (1-16:1, 2-18:1, 4-16:1) + phosphatidylcholine (1-16:0, 2-16:1) ⇌ cardiolipin (1-16:1, 2-18:1, 3-16:1, 4-16:1) + 1-acylglycerophosphocholine (16:0)  (mitochondrial membrane)
   Genes: TAZ1 [YPR140W]
   Evidence: PMID 22345606

159. MLCL (1-16:1, 2-18:1, 4-16:1):PC (1-16:1, 2-16:1) acyltransferase, mitochondrial membrane (r_2797), EC 2.3.1.23
   monolysocardiolipin (1-16:1, 2-18:1, 4-16:1) + phosphatidylcholine (1-16:1, 2-16:1) ⇌ cardiolipin (1-16:1, 2-18:1, 3-16:1, 4-16:1) + 1-acylglycerophosphocholine (16:1)  (mitochondrial membrane)
   Genes: TAZ1 [YPR140W]
   Evidence: PMID 22345606

160. MLCL (1-16:1, 2-18:1, 4-16:1):PC (1-18:0, 2-16:1) acyltransferase, mitochondrial membrane (r_2798), EC 2.3.1.23
   monolysocardiolipin (1-16:1, 2-18:1, 4-16:1) + phosphatidylcholine (1-18:0, 2-16:1) ⇌ cardiolipin (1-16:1, 2-18:1, 3-16:1, 4-16:1) + 1-acylglycerophosphocholine (18:0)  (mitochondrial membrane)
   Genes: TAZ1 [YPR140W]
   Evidence: PMID 22345606

161. MLCL (1-16:1, 2-18:1, 4-16:1):PC (1-18:1, 2-16:1) acyltransferase, mitochondrial membrane (r_2799), EC 2.3.1.23
   monolysocardiolipin (1-16:1, 2-18:1, 4-16:1) + phosphatidylcholine (1-18:1, 2-16:1) ⇌ cardiolipin (1-16:1, 2-18:1, 3-16:1, 4-16:1) + 1-acylglycerophosphocholine (18:1)  (mitochondrial membrane)
   Genes: TAZ1 [YPR140W]
   Evidence: PMID 22345606

162. MLCL (2-18:1, 3-16:0, 4-16:1):PC (1-18:1, 2-18:1) acyltransferase, mitochondrial membrane (r_2675), EC 2.3.1.23
   monolysocardiolipin (2-18:1, 3-16:0, 4-16:1) + phosphatidylcholine (1-18:1, 2-18:1) ⇌ 1-acylglycerophosphocholine (18:1) + cardiolipin (1-18:1, 2-18:1, 3-16:0, 4-16:1)  (mitochondrial membrane)
   Genes: TAZ1 [YPR140W]
   Evidence: PMID 22345606

163. MLCL (2-18:1, 3-16:1, 4-16:1):PC (1-18:1, 2-18:1) acyltransferase, mitochondrial membrane (r_2683), EC 2.3.1.23
   monolysocardiolipin (2-18:1, 3-16:1, 4-16:1) + phosphatidylcholine (1-18:1, 2-18:1) ⇌ 1-acylglycerophosphocholine (18:1) + cardiolipin (1-18:1, 2-18:1, 3-16:1, 4-16:1)  (mitochondrial membrane)
   Genes: TAZ1 [YPR140W]
   Evidence: PMID 22345606

164. MLCL (2-18:1, 3-18:0, 4-16:1):PC (1-18:1, 2-16:1) acyltransferase, mitochondrial membrane (r_2687), EC 2.3.1.23
   monolysocardiolipin (2-18:1, 3-18:0, 4-16:1) + phosphatidylcholine (1-18:1, 2-16:1) ⇌ cardiolipin (1-16:1, 2-18:1, 3-18:0, 4-16:1) + 1-acylglycerophosphocholine (18:1)  (mitochondrial membrane)
   Genes: TAZ1 [YPR140W]
   Evidence: PMID 22345606

165. MLCL (2-18:1, 3-18:0, 4-16:1):PC (1-16:0, 2-16:1) acyltransferase, mitochondrial membrane (r_2684), EC 2.3.1.23
   monolysocardiolipin (2-18:1, 3-18:0, 4-16:1) + phosphatidylcholine (1-16:0, 2-16:1) ⇌ cardiolipin (1-16:1, 2-18:1, 3-18:0, 4-16:1) + 1-acylglycerophosphocholine (16:0)  (mitochondrial membrane)
   Genes: TAZ1 [YPR140W]
   Evidence: PMID 22345606

166. MLCL (2-18:1, 3-18:0, 4-16:1):PC (1-16:1, 2-16:1) acyltransferase, mitochondrial membrane (r_2685), EC 2.3.1.23
   monolysocardiolipin (2-18:1, 3-18:0, 4-16:1) + phosphatidylcholine (1-16:1, 2-16:1) ⇌ cardiolipin (1-16:1, 2-18:1, 3-18:0, 4-16:1) + 1-acylglycerophosphocholine (16:1)  (mitochondrial membrane)
   Genes: TAZ1 [YPR140W]
   Evidence: PMID 22345606

167. MLCL (2-18:1, 3-18:0, 4-16:1):PC (1-18:0, 2-16:1) acyltransferase, mitochondrial membrane (r_2686), EC 2.3.1.23
   monolysocardiolipin (2-18:1, 3-18:0, 4-16:1) + phosphatidylcholine (1-18:0, 2-16:1) ⇌ cardiolipin (1-16:1, 2-18:1, 3-18:0, 4-16:1) + 1-acylglycerophosphocholine (18:0)  (mitochondrial membrane)
   Genes: TAZ1 [YPR140W]
   Evidence: PMID 22345606

168. MLCL (2-18:1, 3-16:1, 4-16:1):PC (1-18:0, 2-18:1) acyltransferase, mitochondrial membrane (r_2682), EC 2.3.1.23
   monolysocardiolipin (2-18:1, 3-16:1, 4-16:1) + phosphatidylcholine (1-18:0, 2-18:1) ⇌ 1-acylglycerophosphocholine (18:0) + cardiolipin (1-18:1, 2-18:1, 3-16:1, 4-16:1)  (mitochondrial membrane)
   Genes: TAZ1 [YPR140W]
   Evidence: PMID 22345606

169. MLCL (2-18:1, 3-18:0, 4-16:1):PC (1-18:0, 2-18:1) acyltransferase, mitochondrial membrane (r_2690), EC 2.3.1.23
   monolysocardiolipin (2-18:1, 3-18:0, 4-16:1) + phosphatidylcholine (1-18:0, 2-18:1) ⇌ 1-acylglycerophosphocholine (18:0) + cardiolipin (1-18:1, 2-18:1, 3-18:0, 4-16:1)  (mitochondrial membrane)
   Genes: TAZ1 [YPR140W]
   Evidence: PMID 22345606

170. MLCL (2-18:1, 3-18:1, 4-16:1):PC (1-18:0, 2-16:1) acyltransferase, mitochondrial membrane (r_2694), EC 2.3.1.23
   monolysocardiolipin (2-18:1, 3-18:1, 4-16:1) + phosphatidylcholine (1-18:0, 2-16:1) ⇌ cardiolipin (1-16:1, 2-18:1, 3-18:1, 4-16:1) + 1-acylglycerophosphocholine (18:0)  (mitochondrial membrane)
   Genes: TAZ1 [YPR140W]
   Evidence: PMID 22345606

171. MLCL (2-18:1, 3-18:1, 4-16:1):PC (1-16:0, 2-16:1) acyltransferase, mitochondrial membrane (r_2692), EC 2.3.1.23
   monolysocardiolipin (2-18:1, 3-18:1, 4-16:1) + phosphatidylcholine (1-16:0, 2-16:1) ⇌ cardiolipin (1-16:1, 2-18:1, 3-18:1, 4-16:1) + 1-acylglycerophosphocholine (16:0)  (mitochondrial membrane)
   Genes: TAZ1 [YPR140W]
   Evidence: PMID 22345606

172. MLCL (2-18:1, 3-18:1, 4-16:1):PC (1-16:1, 2-16:1) acyltransferase, mitochondrial membrane (r_2693), EC 2.3.1.23
   monolysocardiolipin (2-18:1, 3-18:1, 4-16:1) + phosphatidylcholine (1-16:1, 2-16:1) ⇌ cardiolipin (1-16:1, 2-18:1, 3-18:1, 4-16:1) + 1-acylglycerophosphocholine (16:1)  (mitochondrial membrane)
   Genes: TAZ1 [YPR140W]
   Evidence: PMID 22345606

173. MLCL (2-18:1, 3-18:1, 4-16:1):PC (1-18:1, 2-16:1) acyltransferase, mitochondrial membrane (r_2695), EC 2.3.1.23
   monolysocardiolipin (2-18:1, 3-18:1, 4-16:1) + phosphatidylcholine (1-18:1, 2-16:1) ⇌ cardiolipin (1-16:1, 2-18:1, 3-18:1, 4-16:1) + 1-acylglycerophosphocholine (18:1)  (mitochondrial membrane)
   Genes: TAZ1 [YPR140W]
   Evidence: PMID 22345606

174. MLCL (1-16:1, 2-18:1, 4-16:1):PC (1-16:0, 2-18:1) acyltransferase, mitochondrial membrane (r_2800), EC 2.3.1.23
   monolysocardiolipin (1-16:1, 2-18:1, 4-16:1) + phosphatidylcholine (1-16:0, 2-18:1) ⇌ cardiolipin (1-16:1, 2-18:1, 3-18:1, 4-16:1) + 1-acylglycerophosphocholine (16:0)  (mitochondrial membrane)
   Genes: TAZ1 [YPR140W]
   Evidence: PMID 22345606

175. MLCL (1-16:1, 2-18:1, 4-16:1):PC (1-16:1, 2-18:1) acyltransferase, mitochondrial membrane (r_2801), EC 2.3.1.23
   monolysocardiolipin (1-16:1, 2-18:1, 4-16:1) + phosphatidylcholine (1-16:1, 2-18:1) ⇌ cardiolipin (1-16:1, 2-18:1, 3-18:1, 4-16:1) + 1-acylglycerophosphocholine (16:1)  (mitochondrial membrane)
   Genes: TAZ1 [YPR140W]
   Evidence: PMID 22345606

176. MLCL (1-16:1, 2-18:1, 4-16:1):PC (1-18:0, 2-18:1) acyltransferase, mitochondrial membrane (r_2802), EC 2.3.1.23
   monolysocardiolipin (1-16:1, 2-18:1, 4-16:1) + phosphatidylcholine (1-18:0, 2-18:1) ⇌ cardiolipin (1-16:1, 2-18:1, 3-18:1, 4-16:1) + 1-acylglycerophosphocholine (18:0)  (mitochondrial membrane)
   Genes: TAZ1 [YPR140W]
   Evidence: PMID 22345606

177. MLCL (1-16:1, 2-18:1, 4-16:1):PC (1-18:1, 2-18:1) acyltransferase, mitochondrial membrane (r_2803), EC 2.3.1.23
   monolysocardiolipin (1-16:1, 2-18:1, 4-16:1) + phosphatidylcholine (1-18:1, 2-18:1) ⇌ cardiolipin (1-16:1, 2-18:1, 3-18:1, 4-16:1) + 1-acylglycerophosphocholine (18:1)  (mitochondrial membrane)
   Genes: TAZ1 [YPR140W]
   Evidence: PMID 22345606

178. MLCL (2-18:1, 3-18:0, 4-16:1):PC (1-18:1, 2-18:1) acyltransferase, mitochondrial membrane (r_2691), EC 2.3.1.23
   monolysocardiolipin (2-18:1, 3-18:0, 4-16:1) + phosphatidylcholine (1-18:1, 2-18:1) ⇌ 1-acylglycerophosphocholine (18:1) + cardiolipin (1-18:1, 2-18:1, 3-18:0, 4-16:1)  (mitochondrial membrane)
   Genes: TAZ1 [YPR140W]
   Evidence: PMID 22345606

179. MLCL (2-18:1, 3-18:1, 4-16:1):PC (1-18:1, 2-18:1) acyltransferase, mitochondrial membrane (r_2699), EC 2.3.1.23
   monolysocardiolipin (2-18:1, 3-18:1, 4-16:1) + phosphatidylcholine (1-18:1, 2-18:1) ⇌ 1-acylglycerophosphocholine (18:1) + cardiolipin (1-18:1, 2-18:1, 3-18:1, 4-16:1)  (mitochondrial membrane)
   Genes: TAZ1 [YPR140W]
   Evidence: PMID 22345606

180. MLCL (2-18:1, 3-16:0, 4-18:1):PC (1-18:1, 2-16:1) acyltransferase, mitochondrial membrane (r_2703), EC 2.3.1.23
   monolysocardiolipin (2-18:1, 3-16:0, 4-18:1) + phosphatidylcholine (1-18:1, 2-16:1) ⇌ cardiolipin (1-16:1, 2-18:1, 3-16:0, 4-18:1) + 1-acylglycerophosphocholine (18:1)  (mitochondrial membrane)
   Genes: TAZ1 [YPR140W]
   Evidence: PMID 22345606

181. MLCL (2-18:1, 3-16:0, 4-18:1):PC (1-16:0, 2-16:1) acyltransferase, mitochondrial membrane (r_2700), EC 2.3.1.23
   monolysocardiolipin (2-18:1, 3-16:0, 4-18:1) + phosphatidylcholine (1-16:0, 2-16:1) ⇌ cardiolipin (1-16:1, 2-18:1, 3-16:0, 4-18:1) + 1-acylglycerophosphocholine (16:0)  (mitochondrial membrane)
   Genes: TAZ1 [YPR140W]
   Evidence: PMID 22345606

182. MLCL (2-18:1, 3-16:0, 4-18:1):PC (1-16:1, 2-16:1) acyltransferase, mitochondrial membrane (r_2701), EC 2.3.1.23
   monolysocardiolipin (2-18:1, 3-16:0, 4-18:1) + phosphatidylcholine (1-16:1, 2-16:1) ⇌ cardiolipin (1-16:1, 2-18:1, 3-16:0, 4-18:1) + 1-acylglycerophosphocholine (16:1)  (mitochondrial membrane)
   Genes: TAZ1 [YPR140W]
   Evidence: PMID 22345606

183. MLCL (2-18:1, 3-16:0, 4-18:1):PC (1-18:0, 2-16:1) acyltransferase, mitochondrial membrane (r_2702), EC 2.3.1.23
   monolysocardiolipin (2-18:1, 3-16:0, 4-18:1) + phosphatidylcholine (1-18:0, 2-16:1) ⇌ cardiolipin (1-16:1, 2-18:1, 3-16:0, 4-18:1) + 1-acylglycerophosphocholine (18:0)  (mitochondrial membrane)
   Genes: TAZ1 [YPR140W]
   Evidence: PMID 22345606

184. MLCL (2-18:1, 3-18:1, 4-16:1):PC (1-18:0, 2-18:1) acyltransferase, mitochondrial membrane (r_2698), EC 2.3.1.23
   monolysocardiolipin (2-18:1, 3-18:1, 4-16:1) + phosphatidylcholine (1-18:0, 2-18:1) ⇌ 1-acylglycerophosphocholine (18:0) + cardiolipin (1-18:1, 2-18:1, 3-18:1, 4-16:1)  (mitochondrial membrane)
   Genes: TAZ1 [YPR140W]
   Evidence: PMID 22345606

185. MLCL (2-18:1, 3-16:0, 4-18:1):PC (1-18:0, 2-18:1) acyltransferase, mitochondrial membrane (r_2706), EC 2.3.1.23
   monolysocardiolipin (2-18:1, 3-16:0, 4-18:1) + phosphatidylcholine (1-18:0, 2-18:1) ⇌ 1-acylglycerophosphocholine (18:0) + cardiolipin (1-18:1, 2-18:1, 3-16:0, 4-18:1)  (mitochondrial membrane)
   Genes: TAZ1 [YPR140W]
   Evidence: PMID 22345606

186. MLCL (2-18:1, 3-16:1, 4-18:1):PC (1-18:0, 2-16:1) acyltransferase, mitochondrial membrane (r_2710), EC 2.3.1.23
   monolysocardiolipin (2-18:1, 3-16:1, 4-18:1) + phosphatidylcholine (1-18:0, 2-16:1) ⇌ cardiolipin (1-16:1, 2-18:1, 3-16:1, 4-18:1) + 1-acylglycerophosphocholine (18:0)  (mitochondrial membrane)
   Genes: TAZ1 [YPR140W]
   Evidence: PMID 22345606

187. MLCL (2-18:1, 3-16:1, 4-18:1):PC (1-16:0, 2-16:1) acyltransferase, mitochondrial membrane (r_2708), EC 2.3.1.23
   monolysocardiolipin (2-18:1, 3-16:1, 4-18:1) + phosphatidylcholine (1-16:0, 2-16:1) ⇌ cardiolipin (1-16:1, 2-18:1, 3-16:1, 4-18:1) + 1-acylglycerophosphocholine (16:0)  (mitochondrial membrane)
   Genes: TAZ1 [YPR140W]
   Evidence: PMID 22345606

188. MLCL (2-18:1, 3-16:1, 4-18:1):PC (1-16:1, 2-16:1) acyltransferase, mitochondrial membrane (r_2709), EC 2.3.1.23
   monolysocardiolipin (2-18:1, 3-16:1, 4-18:1) + phosphatidylcholine (1-16:1, 2-16:1) ⇌ cardiolipin (1-16:1, 2-18:1, 3-16:1, 4-18:1) + 1-acylglycerophosphocholine (16:1)  (mitochondrial membrane)
   Genes: TAZ1 [YPR140W]
   Evidence: PMID 22345606